Generated from BioCyc Pathway/Genome Database (eriwitt/SBMLComp): Pyrimidine metabolism
Organism: an organism or community that the file does not name
4 reactions and 1 gene.
The model file names no subsystems; reactions are grouped by the subsystem or pathway that their identifiers have in BiGG, VMH, KEGG or MetaCyc, so a group may be only a fragment of its pathway.

1. 2',3'-Cyclic UMP 3'-nucleotidohydrolase, EC 3.1.4.16
   uridine 2'3'-cyclic monophosphate + H2O → uridine 3'-monophosphate + H+  (CCO-CYTOSOL)
   Genes: SFUM_RS03860

2. Uridine 3'-monophosphate phosphohydrolase, EC 3.1.3.6
   uridine 3'-monophosphate + H2O → uridine + phosphate  (CCO-CYTOSOL)
   Genes: SFUM_RS03860

3. 2',3'-Cyclic CMP 3'-nucleotidohydrolase, EC 3.1.4.16
   cytidine 2',3'-cyclic monophosphate + H2O → cytidine-3'-monophosphate + H+  (CCO-CYTOSOL)
   Genes: SFUM_RS03860

4. Cytidine 3'-phosphate phosphohydrolase, EC 3.1.3.6
   cytidine-3'-monophosphate + H2O → cytidine + phosphate  (CCO-CYTOSOL)
   Genes: SFUM_RS03860